AGORA2 Escherichia coli P0299917 2: Exchange/demand reaction
Organism: Escherichia coli P0299917 2
576 reactions and 105 genes.

reaction | equation | compartment | EC | gene rule | PMID
DM_atp_c_: Demand for ATP, Cytosolic | ATP + H2O => ADP + H+ + phosphate | cytosol | - | - | -
dreplication: DNA replication | => DNA replication | cytosol | - | ECP02999172_RS00910 and ECP02999172_RS20870 and unknown genes and ECP02999172_RS13200 and ECP02999172_RS22480 and ECP02999172_RS17330 and ECP02999172_RS17600 and ECP02999172_RS07190 and ECP02999172_RS20860 and ECP02999172_RS21600 and ECP02999172_RS02680 and ECP02999172_RS14020 and ECP02999172_RS17410 and ECP02999172_RS07990 and ECP02999172_RS20875 and unknown genes and (ECP02999172_RS25650 or ECP02999172_RS23130 or ECP02999172_RS25645) and unknown gene and ECP02999172_RS03440 | -
pbiosynthesis: Protein biosynthesis | => Protein biosynthesis | cytosol | - | ECP02999172_RS22720 and ECP02999172_RS00105 and ECP02999172_RS20055 and ECP02999172_RS21910 and ECP02999172_RS21820 and ECP02999172_RS24185 and ECP02999172_RS21840 and ECP02999172_RS23860 and ECP02999172_RS20060 and ECP02999172_RS21845 and ECP02999172_RS14520 and ECP02999172_RS00835 and ECP02999172_RS21815 and ECP02999172_RS00090 and ECP02999172_RS21880 and ECP02999172_RS18240 and ECP02999172_RS03450 and unknown gene and ECP02999172_RS05350 and ECP02999172_RS21885 and ECP02999172_RS21895 and ECP02999172_RS21915 and (ECP02999172_RS21925 or ECP02999172_RS01520) and ECP02999172_RS15015 and ECP02999172_RS21830 and ECP02999172_RS22715 and ECP02999172_RS21935 and ECP02999172_RS18430 and ECP02999172_RS10535 and ECP02999172_RS21835 and ECP02999172_RS10115 and ECP02999172_RS21825 and ECP02999172_RS13960 and ECP02999172_RS21860 and ECP02999172_RS21950 and ECP02999172_RS20500 and ECP02999172_RS20880 and ECP02999172_RS21905 and ECP02999172_RS18750 and ECP02999172_RS15030 and ECP02999172_RS18135 and ECP02999172_RS17595 and ECP02999172_RS10550 and ECP02999172_RS15325 and ECP02999172_RS10540 and ECP02999172_RS21940 and ECP02999172_RS02925 and unknown gene and ECP02999172_RS21850 and (ECP02999172_RS22485 or ECP02999172_RS01525) and (ECP02999172_RS16475 or ECP02999172_RS23480) and ECP02999172_RS11380 and ECP02999172_RS07140 and ECP02999172_RS18235 and ECP02999172_RS18970 and ECP02999172_RS21865 and ECP02999172_RS11320 and ECP02999172_RS21875 and ECP02999172_RS22725 and ECP02999172_RS12605 and unknown gene and ECP02999172_RS05755 and ECP02999172_RS10520 and ECP02999172_RS00930 and ECP02999172_RS23845 and ECP02999172_RS21890 and ECP02999172_RS18755 and ECP02999172_RS21930 and ECP02999172_RS10525 and ECP02999172_RS18435 and ECP02999172_RS21900 and ECP02999172_RS21855 and ECP02999172_RS23855 and (ECP02999172_RS21985 or ECP02999172_RS28760) and ECP02999172_RS20495 and ECP02999172_RS21870 and unknown gene | -
rtranscription: RNA transcription | => RNA transcription | cytosol | - | ECP02999172_RS13645 and unknown gene and ECP02999172_RS15020 and ECP02999172_RS20885 and ECP02999172_RS18155 and unknown gene and ECP02999172_RS14805 and ECP02999172_RS21945 and ECP02999172_RS17550 and ECP02999172_RS22735 and ECP02999172_RS17605 and unknown gene and ECP02999172_RS22730 | -
Boundary reactions, cytosol, leaves the system: 4-Hydroxy-benzyl alcohol; 5-deoxyribose; 5-Methylthio-D-ribose; S-Adenosyl-4-methylthio-2-oxobutanoate; glycolaldehyde; Hydroquinone; Sodium; Biotin; 5-Deoxyadenosine; glycine betaine; KDO(2)-lipid IV(A) with laurate; [ThiS protein].
Boundary reactions, cytosol, both ways: 4,5-dihydroxy-2,3-pentanedione; Produced biomass; Peptidoglycan polymer (n-1 subunits); 5,6-Dimethylbenzimidazole; Sulfur; Thiocarboxy-[ThiS protein].
Boundary reactions, extracellular space, both ways: 1,5-Diaminopentane; 1-hydroxy S-ibuprofen; 1-hydroxy S-ibuprofen-glucuronide; 1-OH-midazolam-glucuronide; 1-OH-midazolam; 2-Dehydro-3-deoxy-D-gluconate; 2-Demethylmenaquinone 8; 2-hydroxy-atorvastatin-acid / ortho-hydroxy-atorvastatin acid; 2-hydroxy-atorvastatin-acyl-glucuronide; 2-hydroxy-atorvastatin-lactone / ortho-hydroxy-atorvastatin lactone; 2-hydroxy-atorvastatin-lactone-glucuronide; 2-hydroxy-S-ibuprofen; 2-hydroxy S-ibuprofen-glucuronide; 2-Hydroxyphenylacetate; 2-Oxobutanoate; 2-Hydroxycarbamazepine; 2-Hydroxy Carbamazepine Glucuronide; 2-Hydroxymetronidazole; 2-Hydroxymetronidazole Glucuronide; L-dopa; 3-hydroxy S-ibuprofen; 3-hydroxy S-ibuprofen-glucuronide; 3-methoxy-acetaminophen; 3-Hydroxycarbamazepine; 3-Hydroxy Carbamazepine Glucuronide; 3-Hydroxydesloratadine; 3-Hydroxydesloratadine Glucuronide; 3-Hydroxy N-Desethylamiodarone (3-Hydroxy_MDEA) (M8); 3-Hydroxy N-Desethylamiodarone Glucuronide (3-Hydroxy_MDEA_Glc) (M15); 3-Hydroxymorphinan; 3-Hydroxymorphinan O-Glucuronide; 4-Aminobutanoate; 4-Aminobenzoate; 4-Dehydroxytempol; 4-Dehydroxytempol 1-O-Glucuronide; 4-OH-midazolam-glucuronide; 4-Hydroxydiclofenac; 4-Hydroxydiclofenac Glucuronide; 4-Hydroxybenzyl Ketoprofen; 4-Hydroxybenzyl Ketoprofen Glucuronide; 4-Hydroxy Levamisole (M1); 4-Hydroxy Levamisole Glucuronide; 4-Hydroxymethamphetamine; 4-Hydroxymethamphetamine Glucuronide; 4-Hydroxypropanolol; 4-Hydroxypropranolol Glucuronide; 4-Hydroxytriazolam; 4-Hydroxy Triazolam Glucuronide; 4-Hydroxyvoriconazole; 4-Hydroxyvoriconazole Glucuronide; 4-OH-midazolam; 5-Aminosalicylic Acid (Mesalamine); 5-Fluorouracil; 5-Methyltetrahydrofolate; 5-Hydroxy-Sulfapyridine; 5-Hydroxy-Sulfapyridine-O-Glucuronide; 5-hydroxy-fluvastatin; 5-hydroxy-fluvastatin-glucuronide; 6-beta-OH-gliclazide; 6-beta-OH-gliclazide-glucuronide; 6-hydroxy-fluvastatin; 6-hydroxy-fluvastatin-glucuronide; 7-Aminoclonazepam; 7-beta-OH-gliclazide; 7-beta-OH-gliclazide-glucuronide; 7-Dehydrochenodeoxycholate; 3alpha,12alpha-Dihydroxy-7-oxo-5beta-cholanate; 7-hydroxy-Efavirenz; 7-hydroxy-Efavirenz Glucuronide; 8,14-Dihydroxyefavirenz; 8,14-Dihydroxyefavirenz Glucuronide; 8-hydroxy-Efavirenz; 8-hydroxy-Efavirenz Glucuronide; chenodeoxycholate; L-cysteate(1-); N-Hydroxylated Phenacetin; N-Hydroxylated Phenacetin Glucuronide; R-6-Hydroxywarfarin; R-6-Hydroxywarfarin Glucuronate; R-7-Hydroxywarfarin; R-7-Hydroxy Warfarin Glucuronate; R-8-Hydroxywarfarin; R-8-Hydroxywarfarin Glucuronate; S-4-Hydroxywarfarin; S-4-Hydroxywarfarin Glucuronate; S-6-Hydroxywarfarin; S-6-Hydroxywarfarin Glucuronate; Acetate; N-Acetyl-5-Aminosalicylic Acid; Acetyl 4-Aminobenzoylglycine; Acetyl 4-Aminobenzoylglycine Glucuronide; Acetaldehyde; N-acetyl-D-glucosamine; N-Acetylisoniazid; acetaminophen/ paracetamol; Acetaminophen Glucuronide; Acetaminophen glucuronide; Adenosine; Adenosylcobalamin; 2-Oxoglutarate; D-alanine; L-alanine; L-alanyl-L-aspartate; L-alanyl-L-glutamine; L-alanyl-L-glutamate; L-alanylglycine; L-alanyl-L-histidine; L-alanyl-L-leucine; L-alanyl-L-threonine; Allantoin; 4-Hydroxyalprazolam; 4-Hydroxyalprazolam Glucuronide; Alpha-Hydroxyalprazolam; Alpha-Hydroxyalprazolam Glucuronide; Desmethylalfentanil (AM14); Desmethylalfentanil Glucuronide (AM14 Glucuronide); AM1c (cyclosporine); AM1c-glucuronide (cyclosporine); N-(4-Hydroxyphenyl)Propanamide (AM5); N-(4-Hydroxyphenyl)Propanamide Glucuronide (AM5 Glucuronide); Desmethylnoralfentanil (AM6); Desmethylnoralfentanil Glucuronide (AM6 Glucuronide); Amiodarone; Carboxylamiodarone (M12); Carboxylamiodarone Glucuronide (M19); Amiodarone Glucuronide (M16); 4-Aminobenzoylglycine; 4-Aminobenzoylglycine Glucuronide; Oxidation Product Of M3 M6; Amantadine M6 Glucuronide; 7-Amino Nitrozepam; L-arabinose; Arbutin; L-arginine; L-asparagine; arsenite; arsenate; L-aspartate; atorvastatin-acid; atorvastatin-acyl-glucuronide / G2; atorvastatin-ether-glucuronide -G1; atorvastatin-lactone; atorvastatin-lactone-ether-glucuronide / G3; (Bis-(P-Hydroxyphenyl)-Pyridyl-2-Methane; Bis-(P-Hydroxy-Phenyl)-Pyridyl-2-Methane Glucuronide; BILR 355; BILR M10; BILR M12; BILR M14; BILR M15.
Boundary reactions, extracellular space, both ways: BILR M16; BILR M7; Bosentan; Bosentan Glucuronide; Biotin; butanesulfonate; benzoate; Benzoic Acid Glucuronide; Benzamide; calcium(2+); S-carboxy ibuprofen; S-carboxy ibuprofen glucuronide; Cob(I)alamin; Cob(II)alamin; Carbamazepine; Carbamazepine Glucuronide; Cadmium; CD6168; CD6168 Glucuronide; cellobiose; L-cysteinylglycine; Chloramphenicol; Chloramphenicol 3-Glucuronide; Choline; Cholate; Citrate; Chloride; Celecoxib; Carboxycelecoxib; Carboxycelecoxib Glucuronide; Celecoxib Glucuronide; Clopidogrel Carboxylic Acid; Clopidogrel Acyl-Beta-D-Glucuronide; Carbon dioxide; Co2+; L-Carnitine; cerivastatin-M1; cerivastatin-M23; cytosine; crotonobetaine; Cu2+; cerivastatin-M1-glucuronide; cerivastatin-M23-glucuronide; Cyanate; Cytidine; Clonazepam; Deaminated Amiodarone (M5); Deaminated Amiodarone Glucuronide (M14); 2-deoxyadenosine; Diclofenac; Diclofenac Acyl Glucuronide; Deoxycytidine; Di-N-Desethylamiodarone (DDEA); Di-N-Desethylamiodarone Glucuronide Conjugate (DDEA_Glc); Desmethylastemizole; Desmethylastemozole Glucuronide; Gemcitabine; 2,2-Difluorodeoxyuridine; Deoxyguanosine; 5,6-Dihydro-5-fluorouracil; 2,3-dihydroxicinnamic acid; 3-(2,3-Dihydroxyphenyl)propanoate; Digoxin; Digoxin 16-Glucuronide; Deoxyinosine; Deleobuvir; Deleobuvir Glucuronide; Dimethylamine; Dimethyl sulfide; Dimethyl sulfoxide; 5-O-Desmethyl Donepezil; 6-O-Desmethyldonepezil; Donepezil Metabolite M11; Donepezil Metabolite M12; Donepezil Metabolite M13; Donepezil Metabolite M14; Donepezil Metabolite M9; Etravarine Dihydroxylated (M4, M5, M6); Etravarine Dihydroxylated Glucuronide; Dihydroxyvoriconazole; Dihydroxyvoriconazole Glucuronide; Dopamine; 2-deoxy-D-ribose; Deoxyuridine; Dextrorphan; Dextrorphan O-Glucuronide; Efavirenz; Efavirenz Glucuronide; Eltrombopag; Eltrombopag Glucuronide (M2); Eltrombopag M3 (Glucuronide Conjugate); Eltrombopag M4 (Glucuronide Conjugate); Estradiol c; 17beta-estradiol 3-glucosiduronic acid; Estriol c; 16-Glucuronide-estriol; Estrone cytosol; estrone 3-glucosiduronic acid; Ethanolamine; ethanesulfonate; Ethanol; Ezetimibe; Ezetimibe Glucuronide; formaldehyde; 5-Fluorocytosine; Fe2+; Fe3+; Ferrichrome; Folate; Formate; D-Fructose; D-Fructuronate; L-Fucose 1-phosphate; Fumarate; fluvastatin; fluvstatin-glucuronide; des-isopropyl-dihydro-fluvastatin-tetranor; des-isopropyl-dihydro-fluvastatin-tetranor-glucuronide; D-Glucose 6-phosphate; D-Galactose; D-Galactarate; D-Galactonate; galactitol; D-Galacturonate; D-Glucosamine; gamma-butyrobetaine; glucuronide-conjugate of 3-methoxy-acetaminophen; D-glucose; D-gluconate; D-glucarate(2-); D-glucuronate; L-glutamine; Galantamine; Galantamine Glucuronide; L-glutamate; Glycine; Glycyl-L-asparagine; Glycyl-L-aspartate; glycine betaine; Glycerol; Glycerol 3-phosphate; glycolate; Gly-Cys; Glycyl-L-glutamine; Glycyl-L-glutamate; Glycylleucine; Glycyl-L-methionine; Glycylphenylalanine; Glycylproline; Glycyl-L-tyrosine.
Boundary reactions, extracellular space, both ways: Gemfibrozil; Gemfibrozil 1-O-Beta-Glucuronide; Gemfibrozil M1 (4-Ring Hydroxylated Metabolite); Gemfibrozil M2 (Benzyl Alcohol Metabolite); Gemfibrozil M3 (Benzoic Acid Metabolite); M3 Glucuronide; M2 Glucuronide; M1 Glucuronide; Guanosine; glucuronide-thiomethyl-acetaminophen conjugate; proton; Hydrogen; Water; Hexadecanoate (n-C16:0); hexanesulfonate; Hg2+; L-histidine; Hesperetin; Hesperetin 3,7-Diglucuronide; Hesperetin 3-O-Glucuronide (Aglycone Of Hesperidin); Hesperetin 3-O-Sulfate; Hesperetin 3-O-Glucuronide 7-Sulfate; Hesperetin 7-O-Glucuronide (Aglycone Of Hesperidin); Hesperetin 7-O-Sulfate; Hesperetin 7-O-Glucuronide 3-Sulfate; Hypoxanthine; ibuprofen-S; ibuprofen acyl glucuronide; L-Idonate; L-isoleucine; Indomethacin; Indomethacin Glucuronide; indole-3-acetate; Indole; Inosine; Indinavir; Indanyl Glucuronide M1; Isethionic acid; Isoniazid; Isosorbide 5-Mononitrate; Isosorbide 5-Mononitrate 2-Beta-D-Glucuronide; potassium; Ketoprofen (2-(3-Benzoylphenyl)Propionic Acid); Ketoprofen Glucuronide; D-lactate; L-lactate; Lactulose; Lactose; L-leucine; Losartan-E3174/ losartan-M6; Losartan; Losartan-N1-glucuronide; Losartan-M4 (glucuronide derivative); Losartan-N2-glucuronide / Losartan-M7; L-lysine; L-malate; Maltose; Maltohexaose; maltotriose; D-Mannose; D-Mannose 6-phosphate; mannotriose (beta-1,4); Midazolam; Midazolam Glucuronide; Midazolam-Glucuronide; Melibiose; methanol; D-Methionine; L-methionine; L-methionyl-L-alanine; L-methionine-R-sulfoxide; L-Methionine Sulfoxide; magnesium; Misonidazole; Misonidazole Glucuronide; Mn2+; D-Mannitol; 3-(n-Morpholino)Propanesulfonic Acid; Menaquinone 7; Menaquinone 8; Morphine; Morphine 3-Glucuronide; Morphine 6-Glucuronide; methanesulfonate; Metronidazole; Metronidazole Beta-D-Glucuronide; Sodium; Nicotinate; Nicotinamide; Nitrosochloramphenicol; Ammonium; NMN; Nitrite; Nitrate; Nisoldipine (M5); Nisoldipine (M5) Glucuronide; Norverapamil; Norverapamil Glucuronide; Nitrazepam, Benzalin, Neozepam; O2; octadecanoate (n-C18:0); O-Desmethylepigalantamine; O-Desmethylepigalantamine Glucuronide; O-Desmethylgalantamine; O-Desmethylgalantamine Glucuronide; Etravarine Monohydroxylated (M1, M2, M3); Etravarine Monohydroxylated Glucuronide (M7); P-Hydroxyphenobarbital; Phenobarbital O-Glucuronide; Ornithine; phenylacetate; Lead; p-Cresol; L-phenylalanine; Protoheme; p-hydroxyphenylpropionic acid; 3-(3-Hydroxyphenyl)Propionate Glucuronide; Phenacetin Glucuronide; hydrogenphosphate; Pimelate; (R)-Pantothenate; Propionate; Diphosphate; Phenylpropanoate; L-proline; Probenecid; Probenecid Acyl Beta-D-Glucuronide; Prontosil; Prontosil Glucuronide; Propranolol; Propranolol Glucuronide; Paroxetine Mi; Paroxetine Mii; Paroxetine Mii Glucuronide; Paroxetine Mi Glucuronide; Putrescine; pitavastatin; pitavastatin-glucuronide; pravastatin; pravastatin glucuronide; Pyridoxamine; Pyridoxal; Pyridoxine; Ubiquinone-8; R406; Lactam N-Glucuronide Of R406; R529; Glucuronide R529; R788 (Fostamatinib); Regorafenib.
Boundary reactions, extracellular space, both ways: regorafenib-N-ß-glucuronide; Repaglinide; Repaglinide Acyl-Beta-D-Glucuronide; D-ribose; Riboflavin; L-Rhamnose; SKF 104557 (N-Despropyl Ropinirole); SKF 104557 Carbamyl Glucuronide; SKF 96990; SKF 96990 Glucuronide; Hydroxy Ropinirole; SKF 89124 Glucuronide; rosuvastatin; rosuvastatin-glucuronide; Salicin; Sb-611855 (Intermediate Of M3); Sb_Y (Intermediate Of M4); D-glucitol; SCH 488128; SCH 57871; SCH 57871 Glucuronide; selenate; selenite; D-serine; L-serine; Nw 1689 (N-Dealkylated Safinamide); Nw 1689 Acyl Glucuronide; Sulfathiazole; Sulfathiazole Glucuronide; Siroheme; simvastatin-acyl-glucuronide; 2-Sulfamoylacetylphenol; 2-Sulfamoylacetylphenol Glucuronide; simvastatin dihydroxy acid form; SN-38; SN38 glucuronide; sulfate; Spermidine; Sulfinpyrazone; Sulfinpyrazone Glucuronide; Sulfinpyrazone Sulfone; Sulfinpyrazone Sulfone Glucuronide; Sitagliptin; Sitagliptin M3 (Ether Glucuronide Conjugate Of A Hydroxylated Derivative); Sitagliptin M4 (N-Carbomyl Glucuronide Conjugate); Succinate; Sucrose; sulfoacetate; D-Tagaturonate; N-(2-Methyl-3-Chlorophenyl)-Anthranilic Acid; Taurine; Troglitazone; Troglitazone Glucuronide; 5,6,7,8-Tetrahydrofolate; Thiamin; L-threonine; thiomethyl-sulphoxide-conjugate-acetaminophen; Thymidine; Tolfenamic Acid; Tolfenamic Acid 1A; Tolfenamic Acid 1B; Tolfenamic Acid 1X; Tolfenamic Acid 2; Tolfenamic Acid 2A; Tolfenamic Acid 3; Tolfenamic Acid 4; N-(2-Hydroxymethyl-3-Chlorophenyl)-Anthranilic Acid; N-(2-Hydroxymethyl-3-Chloro-4-Hydroxyphenyl)-Anthranilic Acid; N-(2-Formyl-3-Chlorophenyl) Anthranilic Acid; N-(2-Methyl-3- Chloro-4-Hydroxyphenyl)-Anthranilic Acid; Tolfenamic Acid M4A; N-(2-Methyl-3-Chloro-5-Hydroxyphenyl)-Anthranilic Acid; Tolfenamic Acid M5A; Tolfenamic Acid M5B; N-(2-Carboxy-3-Chlorophenyl)-Anthranilic Acid; N-(2-Methyl-3-Chloro-4-Metoxyphenyl)-Anthranilic Acid; Telmisartan; Telmisartan Glucuronide; trimethylamine; thiomethyl-conjugate-acetaminophen; Trimethylamine N-oxide; Tolcapone; Tolcapone N-Acetyl Amino Metabolite; Tolcapone N-Acetyl Amino Glucuronide; Tolcapone Amine Derivative; Tolcapone Amine Glucuronide; Tolcapone 3-Beta-D-Glucuronide; Tempol 1-O-Glucuronide And 4-O-Glucoside; Tempol 4-O-Glucoside; Tempol 4-O-Glucuronide; Tempol Hydroxylamine; Trehalose; L-tryptophan; thiomethyl-sulphoxide-acetaminophen-glucuronide; thiosulfate(2-); tetradecanoate (n-C14:0); L-tyrosine; uracil; Uridine; L-valine; Xanthine; xanthosine; aldehydo-D-xylose; Zinc.